palmitoleate biosynthesis III (cyanobacteria) in an organism or community that the file does not name
Subsystem of SGB_006 (petemeng/metagenomics-best-practices), a genome-scale metabolic model of an organism or community that the file does not name. It holds 17 reactions and 2 genes.

1. Acyl-CoA:2-acyl-sn-glycerol-3-phosphate O-acyltransferase (rxn06141_c0), EC 2.3.1.51
   Acyl-CoA + 2-Acyl-sn-glycerol 3-phosphate → H+ + CoA + 1,2-diacyl-sn-glycerol 3-phosphate  (cytosol)
   Genes: SGB_006__k141_11221_6 or SGB_006__k141_8964_13

2. 1-tetradecanoyl-sn-glycerol 3-phosphate O-acyltransferase (n-C12:0) (rxn08083_c0), EC 2.3.1.51
   H+ + Dodecanoyl-ACP + 1-dodecanoyl-sn-glycerol 3-phosphate → ACP + 1,2-didodecanoyl-sn-glycerol 3-phosphate  (cytosol)
   Genes: SGB_006__k141_11221_6 or SGB_006__k141_8964_13

3. 1-tetradecanoyl-sn-glycerol 3-phosphate O-acyltransferase (n-C14:0) (rxn08084_c0), EC 2.3.1.51
   H+ + Myristoyl-ACP + 1-tetradecanoyl-sn-glycerol 3-phosphate ⇌ ACP + 1,2-ditetradecanoyl-sn-glycerol 3-phosphate  (cytosol)
   Genes: SGB_006__k141_11221_6 or SGB_006__k141_8964_13

4. 1-tetradec-7-enoyl-sn-glycerol 3-phosphate O-acyltransferase (n-C14:1) (rxn08085_c0), EC 2.3.1.51
   Tetradecenoyl-ACP + 1-tetradec-7-enoyl-sn-glycerol 3-phosphate → ACP + 1,2-ditetradec-7-enoyl-sn-glycerol 3-phosphate  (cytosol)
   Genes: SGB_006__k141_11221_6 or SGB_006__k141_8964_13

5. 1-hexadecanoyl-sn-glycerol 3-phosphate O-acyltransferase (n-C16:0) (rxn08086_c0), EC 2.3.1.51
   Palmitoyl-ACP + 1-hexadecanoyl-sn-glycerol 3-phosphate → ACP + 1,2-dihexadecanoyl-sn-glycerol 3-phosphate  (cytosol)
   Genes: SGB_006__k141_11221_6 or SGB_006__k141_8964_13

6. 1-hexadec-7-enoyl-sn-glycerol 3-phosphate O-acyltransferase (n-C16:1) (rxn08087_c0), EC 2.3.1.51
   Hexadecenoyl-ACP + 1-hexadec-9-enoyl-sn-glycerol 3-phosphate → ACP + 1,2-dihexadec-9-enoyl-sn-glycerol 3-phosphate  (cytosol)
   Genes: SGB_006__k141_11221_6 or SGB_006__k141_8964_13

7. 1-octadecanoyl-sn-glycerol 3-phosphate O-acyltransferase (n-C18:0) (rxn08088_c0), EC 2.3.1.51
   H+ + Octadecanoyl-ACP + 1-octadecanoyl-sn-glycerol 3-phosphate → ACP + 1,2-dioctadecanoyl-sn-glycerol 3-phosphate  (cytosol)
   Genes: SGB_006__k141_11221_6 or SGB_006__k141_8964_13

8. 1-octadec-7-enoyl-sn-glycerol 3-phosphate O-acyltransferase (n-C18:1) (rxn08089_c0), EC 2.3.1.51
   Octadecenoyl-ACP + 1-octadec-11-enoyl-sn-glycerol 3-phosphate → ACP + 1,2-dioctadec-11-enoyl-sn-glycerol 3-phosphate  (cytosol)
   Genes: SGB_006__k141_11221_6 or SGB_006__k141_8964_13

9. palmitoyl-1-acylglycerol-3-phosphate O-acyltransferase (rxn10211_c0), EC 2.3.1.51
   Palmitoyl-CoA + 1-hexadecanoyl-sn-glycerol 3-phosphate → CoA + 1,2-dihexadecanoyl-sn-glycerol 3-phosphate  (cytosol)
   Genes: SGB_006__k141_11221_6 or SGB_006__k141_8964_13

10. myristoyl-1-acylglycerol-3-phosphate O-acyltransferase (rxn10212_c0), EC 2.3.1.51
   H+ + Myristoyl-CoA + 1-tetradecanoyl-sn-glycerol 3-phosphate → CoA + 1,2-ditetradecanoyl-sn-glycerol 3-phosphate  (cytosol)
   Genes: SGB_006__k141_11221_6 or SGB_006__k141_8964_13

11. stearoyl-1-acylglycerol-3-phosphate O-acyltransferase (rxn10213_c0), EC 2.3.1.51
   H+ + strcoa + 1-octadecanoyl-sn-glycerol 3-phosphate → CoA + 1,2-dioctadecanoyl-sn-glycerol 3-phosphate  (cytosol)
   Genes: SGB_006__k141_11221_6 or SGB_006__k141_8964_13

12. isoheptadecanoyl-1-acylglycerol-3-phosphate O-acyltransferase (rxn10214_c0), EC 2.3.1.51
   fa11coa + 1-isoheptadecanoyl-sn-glycerol 3-phosphate → H+ + CoA + 1,2-diisoheptadecanoyl-sn-glycerol 3-phosphate  (cytosol)
   Genes: SGB_006__k141_11221_6 or SGB_006__k141_8964_13

13. anteisoheptadecanoyl-1-acylglycerol-3-phosphate O-acyltransferase (rxn10215_c0), EC 2.3.1.51
   fa12coa + 1-anteisoheptadecanoyl-sn-glycerol 3-phosphate → H+ + CoA + 1,2-dianteisoheptadecanoyl-sn-glycerol 3-phosphate  (cytosol)
   Genes: SGB_006__k141_11221_6 or SGB_006__k141_8964_13

14. isotetradecanoyl-1-acylglycerol-3-phosphate O-acyltransferase (rxn10216_c0), EC 2.3.1.51
   fa1coa + 1-isotetradecanoyl-sn-glycerol 3-phosphate → H+ + CoA + 1,2-diisotetradecanoyl-sn-glycerol 3-phosphate  (cytosol)
   Genes: SGB_006__k141_11221_6 or SGB_006__k141_8964_13

15. isopentadecanoyl-1-acylglycerol-3-phosphate O-acyltransferase (rxn10217_c0), EC 2.3.1.51
   fa3coa + 1-isopentadecanoyl-sn-glycerol 3-phosphate → H+ + CoA + 1,2-diisopentadecanoyl-sn-glycerol 3-phosphate  (cytosol)
   Genes: SGB_006__k141_11221_6 or SGB_006__k141_8964_13

16. anteisopentadecanoyl-1-acylglycerol-3-phosphate O-acyltransferase (rxn10218_c0), EC 2.3.1.51
   fa4coa + 1-anteisopentadecanoyl-sn-glycerol 3-phosphate → H+ + CoA + 1,2-dianteisopentadecanoyl-sn-glycerol 3-phosphate  (cytosol)
   Genes: SGB_006__k141_11221_6 or SGB_006__k141_8964_13

17. isohexadecanoyl-1-acylglycerol-3-phosphate O-acyltransferase (rxn10219_c0), EC 2.3.1.51
   fa6coa + 1-isohexadecanoyl-sn-glycerol 3-phosphate → H+ + CoA + 1,2-diisohexadecanoyl-sn-glycerol 3-phosphate  (cytosol)
   Genes: SGB_006__k141_11221_6 or SGB_006__k141_8964_13

Genes: SGB_006__k141_11221_6, SGB_006__k141_8964_13